Carbon fixation pathways in prokaryotes in Pseudomonas syringae pv. tomato (strain DC3000)
Subsystem of Path2Models BMID000000140383, a genome-scale metabolic model of Pseudomonas syringae pv. tomato (strain DC3000). It holds 26 reactions and 50 genes.
The model assigns no subsystems; reactions are grouped by the KEGG pathway of their KEGG reaction, so a group may be only a fragment of its pathway. Arrows are two-way because the pipeline did not curate directions.

1. Succinate:CoA ligase (ADP-forming) (MNXR4958_i), EC 6.2.1.4, 6.2.1.5
   ADP + phosphate + succinyl-CoA(5-) ⇌ CoA + succinate(2-) + ATP  (intracellular)
   Genes: sucC [PSPTO_2202] or sucD [PSPTO_2203]
   KEGG R00405

2. Succinate:(acceptor) oxidoreductase (MNXR55430_i), EC 1.3.5.1, 1.3.99.1
   H(+) + succinate(2-) + FAD ⇌ H(+) + FADH2 + fumarate(2-)  (intracellular)
   Genes: sdhC [PSPTO_2195] or sdhD [PSPTO_2196] or sdhA [PSPTO_2197] or PSPTO_RS11420 [PSPTO_2198]
   KEGG R00408

3. (S)-malate hydro-lyase (fumarate-forming) (MNXR2338_i), EC 4.2.1.2
   H2O + fumarate(2-) ⇌ (S)-malate  (intracellular)
   Genes: PSPTO_RS09030 [PSPTO_1731] or PSPTO_RS22490 [PSPTO_4339] or PSPTO_RS23105 [PSPTO_4461]
   KEGG R01082

4. succinyl-CoA:malate CoA-transferase (MNXR14596_i), EC 2.8.3.-
   succinyl-CoA(5-) + (S)-malate ⇌ (S)-malyl-CoA + succinate(2-)  (intracellular)
   Genes: sucC [PSPTO_2202] or sucD [PSPTO_2203]
   KEGG R00406

5. isocitrate hydro-lyase (cis-aconitate-forming) (MNXR30609_i), EC 4.2.1.3
   H2O + cis-aconitate(3-) ⇌ isocitrate(3-)  (intracellular)
   Genes: acnA [PSPTO_2016] or acnD [PSPTO_2289] or acnB [PSPTO_3752]
   KEGG R01900

6. Isocitrate:NADP+ oxidoreductase (decarboxylating) (MNXR31729_i), EC 1.1.1.42
   CO(2) + 2-oxoglutarate + NADPH ⇌ NADP(+) + isocitrate(3-)  (intracellular)
   Genes: PSPTO_RS17350 [PSPTO_3356]
   KEGG R00267

7. 3-oxopropanoate:NADP+ oxidoreductase (CoA-malonylating) (MNXR8994_i), EC 1.2.1.-, 1.2.1.18, 1.2.1.75
   H(+) + malonyl-CoA(5-) + NADPH ⇌ CoA + 3-oxopropanoate + NADP(+)  (intracellular)
   Genes: PSPTO_RS04075 [PSPTO_0775] or PSPTO_RS04140 [PSPTO_0782] or PSPTO_RS18090 [PSPTO_3497]
   KEGG R00740

8. 5,10-methylenetetrahydrofolate:NADP+ oxidoreductase (MNXR3642_i), EC 1.5.1.5
   (6R)-5,10-methylenetetrahydrofolate + NADP(+) ⇌ (6R)-5,10-methenyltetrahydrofolate + NADPH  (intracellular)
   Genes: folD [PSPTO_2453] or folD [PSPTO_3733]
   KEGG R01220

9. 5,10-Methenyltetrahydrofolate 5-hydrolase (decyclizing) (MNXR3641_i), EC 3.5.4.9, 6.3.4.3
   H2O + (6R)-5,10-methenyltetrahydrofolate ⇌ H(+) + 10-formyltetrahydrofolate(2-)  (intracellular)
   Genes: folD [PSPTO_2453] or folD [PSPTO_3733]
   KEGG R01655

10. Formate:tetrahydrofolate ligase (ADP-forming) (MNXR2319_i), EC 3.5.4.9, 6.3.4.3
   ATP + formate + (6S)-5,6,7,8-tetrahydrofolate ⇌ 10-formyltetrahydrofolate(2-) + ADP + phosphate  (intracellular)
   Genes: purT [PSPTO_1468] or purN [PSPTO_1699] or purH [PSPTO_4866]
   KEGG R00943

11. citrate hydro-lyase (cis-aconitate-forming) (MNXR443_i), EC 4.2.1.3, 4.2.1.4
   H2O + cis-aconitate(3-) ⇌ citrate  (intracellular)
   Genes: acnA [PSPTO_2016] or acnD [PSPTO_2289] or acnB [PSPTO_3752]
   KEGG R01325

12. acetyl-CoA:oxaloacetate C-acetyltransferase [(pro-S)-carboxymethyl-forming, ADP-phosphorylating] (MNXR389_i), EC 2.3.3.8, 4.1.3.6
   CoA + citrate + ATP ⇌ acetyl-CoA(4-) + oxaloacetate + ADP + phosphate  (intracellular)
   Genes: gltA [PSPTO_2194]
   KEGG R00352

13. Acetate:CoA ligase (AMP-forming) (MNXR453_i), EC 6.2.1.1
   diphosphate(3-) + AMP + acetyl-CoA(4-) ⇌ CoA + acetate + ATP  (intracellular)
   Genes: acs [PSPTO_1825]
   KEGG R00235

14. ATP:acetate phosphotransferase (MNXR390_i), EC 2.7.2.1, 2.7.2.15
   acetyl phosphate(2-) + ADP ⇌ acetate + ATP  (intracellular)
   Genes: PSPTO_RS08725 [PSPTO_1669]
   KEGG R00315

15. Acetyl-CoA:acetyl-CoA C-acetyltransferase (MNXR341_i), EC 2.3.1.16, 2.3.1.9
   CoA + acetoacetyl-CoA(4-) ⇌ 2 acetyl-CoA(4-)  (intracellular)
   Genes: PSPTO_RS03915 [PSPTO_0744] or PSPTO_RS05050 [PSPTO_0957] or PSPTO_RS16350 [PSPTO_3164]
   KEGG R00238

16. acetyl-CoA:phosphate acetyltransferase (MNXR4502_i), EC 2.3.1.8
   CoA + acetyl phosphate(2-) ⇌ acetyl-CoA(4-) + phosphate  (intracellular)
   Genes: pta [PSPTO_1169]
   KEGG R00230

17. Acetyl-CoA:carbon-dioxide ligase (ADP-forming) (MNXR358_i), EC 6.4.1.2
   H(+) + malonyl-CoA(5-) + ADP + phosphate ⇌ acetyl-CoA(4-) + ATP + bicarbonate  (intracellular)
   Genes: accA [PSPTO_1550] or accC [PSPTO_2921] or PSPTO_RS15105 [PSPTO_2922] or accD [PSPTO_3815] or accB [PSPTO_4860] or accC [PSPTO_4861] or PSPTO_RS27830 [PSPTO_5381]
   KEGG R00742

18. Pyruvate:carbon-dioxide ligase (ADP-forming) (MNXR4112_i), EC 6.4.1.1
   pyruvate + ATP + bicarbonate ⇌ H(+) + oxaloacetate + ADP + phosphate  (intracellular)
   Genes: oadA [PSPTO_5510] or PSPTO_RS28550 [PSPTO_5511]
   KEGG R00344

19. phosphate:oxaloacetate carboxy-lyase (adding phosphate;phosphoenolpyruvate-forming) (MNXR4381_i), EC 4.1.1.31
   H(+) + oxaloacetate + phosphate ⇌ CO(2) + H2O + phosphoenolpyruvate  (intracellular)
   Genes: ppc [PSPTO_1508] or PSPTO_RS01265 [PSPTO_0239]
   KEGG R00345

20. pyruvate:ferredoxin 2-oxidoreductase (CoA-acetylating) (MNXR56605_i), EC 1.2.7.-, 1.2.7.1
   H(+) + CO(2) + reduced ferredoxin + acetyl-CoA(4-) ⇌ CoA + oxidized ferredoxin + pyruvate  (intracellular)
   Genes: lpdA [PSPTO_2201] or aceE [PSPTO_3860] or PSPTO_RS20010 [PSPTO_3862] or aceE [PSPTO_5005] or aceF [PSPTO_5006]
   KEGG R01196

21. 2-oxoglutarate:ferredoxin oxidoreductase (decarboxylating) (MNXR3972_i), EC 1.2.7.3
   2 H(+) + CO(2) + 2 reduced ferredoxin + succinyl-CoA(5-) ⇌ CoA + 2 oxidized ferredoxin + 2-oxoglutarate  (intracellular)
   Genes: PSPTO_RS11425 [PSPTO_2199] or odhB [PSPTO_2200] or lpdA [PSPTO_2201]
   KEGG R01197

22. ATP:pyruvate,water phosphotransferase (MNXR4414_i), EC 2.7.9.2
   H2O + pyruvate + ATP ⇌ 2 H(+) + AMP + phosphoenolpyruvate + phosphate  (intracellular)
   Genes: ppsA [PSPTO_2292] or pyk [PSPTO_4337]
   KEGG R00199

23. (S)-3-Hydroxybutanoyl-CoA:NAD+ oxidoreductase (MNXR2899_i), EC 1.1.1.157, 1.1.1.211, 1.1.1.35
   H(+) + NADH(2-) + acetoacetyl-CoA(4-) ⇌ (S)-3-hydroxybutanoyl-CoA(4-) + NAD(+)  (intracellular)
   Genes: fadB [PSPTO_3517]
   KEGG R01975

24. (S)-3-Hydroxybutanoyl-CoA hydro-lyase (MNXR1863_i), EC 4.2.1.-, 4.2.1.116, 4.2.1.17, 4.2.1.55
   H2O + crotonoyl-CoA(4-) ⇌ (S)-3-hydroxybutanoyl-CoA(4-)  (intracellular)
   Genes: PSPTO_RS10695 [PSPTO_2065] or PSPTO_RS14060 [PSPTO_2719] or PSPTO_RS16345 [PSPTO_3163] or fadB [PSPTO_3517]
   KEGG R03026

25. 5-methyltetrahydrofolate:NAD+ oxidoreductase (MNXR3644_i), EC 1.5.1.20
   H(+) + NADH(2-) + (6R)-5,10-methylenetetrahydrofolate ⇌ 5-methyltetrahydrofolate(2-) + NAD(+)  (intracellular)
   Genes: metF [PSPTO_5069]
   KEGG R07168

26. 3-Hydroxypropionyl-CoA hydro-lyase (MNXR4458_i), EC 4.2.1.116, 4.2.1.17
   H2O + acryloyl-CoA(4-) ⇌ 3-hydroxypropanoyl-CoA(4-)  (intracellular)
   Genes: PSPTO_RS10695 [PSPTO_2065] or PSPTO_RS14060 [PSPTO_2719] or PSPTO_RS16345 [PSPTO_3163] or fadB [PSPTO_3517]
   KEGG R03045

Genes: acs, sucC, sucD, PSPTO_RS09030, PSPTO_RS22490, PSPTO_RS23105, acnA, acnD, acnB, oadA, PSPTO_RS28550, fadB, PSPTO_RS10695, PSPTO_RS14060, PSPTO_RS16345, PSPTO_RS03915, PSPTO_RS05050, PSPTO_RS16350, pta, PSPTO_RS08725, PSPTO_RS17350, ppc, PSPTO_RS01265, ppsA, pyk, accA, accC, PSPTO_RS15105, accD, accB, PSPTO_RS27830, PSPTO_RS04075, PSPTO_RS04140, PSPTO_RS18090, sdhC, sdhD, sdhA, PSPTO_RS11420, metF, folD, purT, purN, purH, lpdA, aceE, PSPTO_RS20010, aceF, gltA, PSPTO_RS11425, odhB